One subsystem of iCHO3K_cho_generic (LewisLabUCSD/iCHO3K), a genome-scale metabolic model of an organism or community that the file does not name: 27 reactions and 8 genes.

1. heparan sulfate proteoglycan protease, lysosome (endosome)
   h2o + heparan sulfate proteoglycan => protein-linked serine residue (glycosaminoglycan attachment site) + heparan sulfate, free chain  (lysosome)

2. N-acetylglucosamine-6-sulfatase, lysosomal
   h2o + heparan sulfate, free chain <=> H+ + sulfate + heparan sulfate, degradation product 1  (lysosome)
   Genes: 100770659

3. heparan-N-sulfatase, lysosomal
   h2o + heparan sulfate, degradation product 1 => H+ + sulfate + heparan sulfate, degradation product 2  (lysosome)
   Genes: 100755391

4. heparan-glucosaminide N-acetyltransferase, lysosomal
   acetyl-coa [cytosol] + heparan sulfate, degradation product 2 [lysosome] => CoA [cytosol] + H+ [lysosome] + heparan sulfate, degradation product 3 [lysosome]
   Genes: 100752593

5. alpha-N-acetylglucosaminidase, lysosomal
   h2o + heparan sulfate, degradation product 3 => n-acetyl-d-glucosamine + heparan sulfate, degradation product 4  (lysosome)
   Genes: 100757611

6. alpha-L-iduronidase, lysosomal
   h2o + heparan sulfate, degradation product 4 => l-iduronate + heparan sulfate, degradation product 5  (lysosome)
   Genes: 100767663

7. N-acetylglucosamine-6-sulfatase, lysosomal
   h2o + heparan sulfate, degradation product 5 <=> H+ + sulfate + heparan sulfate, degradation product 6  (lysosome)
   Genes: 100770659

8. heparan-N-sulfatase, lysosomal
   h2o + heparan sulfate, degradation product 6 => H+ + sulfate + heparan sulfate, degradation product 7  (lysosome)
   Genes: 100755391

9. heparan-glucosaminide N-acetyltransferase, lysosomal
   acetyl-coa [cytosol] + heparan sulfate, degradation product 7 [lysosome] => CoA [cytosol] + H+ [lysosome] + heparan sulfate, degradation product 8 [lysosome]
   Genes: 100752593

10. alpha-N-acetylglucosaminidase, lysosomal
   h2o + heparan sulfate, degradation product 8 => n-acetyl-d-glucosamine + heparan sulfate, degradation product 9  (lysosome)
   Genes: 100757611

11. beta-glucuronidase, lysosomal
   h2o + heparan sulfate, degradation product 9 => d-glucuronate + heparan sulfate, degradation product 10  (lysosome)
   Genes: 100755610 or 100757362

12. N-acetylglucosamine-3-sulfatase, lysosomal
   h2o + heparan sulfate, degradation product 10 <=> H+ + sulfate + heparan sulfate, degradation product 11  (lysosome)

13. N-acetylglucosamine-6-sulfatase, lysosomal
   h2o + heparan sulfate, degradation product 11 <=> H+ + sulfate + heparan sulfate, degradation product 12  (lysosome)
   Genes: 100770659

14. heparan-N-sulfatase, lysosomal
   h2o + heparan sulfate, degradation product 12 => H+ + sulfate + heparan sulfate, degradation product 13  (lysosome)
   Genes: 100755391

15. heparan-glucosaminide N-acetyltransferase, lysosomal
   acetyl-coa [cytosol] + heparan sulfate, degradation product 13 [lysosome] => CoA [cytosol] + H+ [lysosome] + heparan sulfate, degradation product 14 [lysosome]
   Genes: 100752593

16. alpha-N-acetylglucosaminidase, lysosomal
   h2o + heparan sulfate, degradation product 14 => n-acetyl-d-glucosamine + heparan sulfate, degradation product 15  (lysosome)
   Genes: 100757611

17. iduronate-2-sulfatase, lysosomal
   h2o + heparan sulfate, degradation product 15 => H+ + sulfate + heparan sulfate, degradation product 16  (lysosome)
   Genes: 100763345

18. alpha-L-iduronidase, lysosomal
   h2o + heparan sulfate, degradation product 16 => l-iduronate + heparan sulfate, degradation product 17  (lysosome)
   Genes: 100767663

19. N-acetylglucosamine-3-sulfatase, lysosomal
   h2o + heparan sulfate, degradation product 17 <=> H+ + sulfate + heparan sulfate, degradation product 18  (lysosome)

20. heparan-N-sulfatase, lysosomal
   h2o + heparan sulfate, degradation product 18 => H+ + sulfate + heparan sulfate, degradation product 19  (lysosome)
   Genes: 100755391

21. heparan-glucosaminide N-acetyltransferase, lysosomal
   acetyl-coa [cytosol] + heparan sulfate, degradation product 19 [lysosome] => CoA [cytosol] + H+ [lysosome] + heparan sulfate, degradation product 20 [lysosome]
   Genes: 100752593

22. alpha-N-acetylglucosaminidase, lysosomal
   h2o + heparan sulfate, degradation product 20 => n-acetyl-d-glucosamine + heparan sulfate, degradation product 21  (lysosome)
   Genes: 100757611

23. iduronate-2-sulfatase, lysosomal
   h2o + heparan sulfate, degradation product 21 => H+ + sulfate + heparan sulfate, degradation product 22  (lysosome)
   Genes: 100763345

24. alpha-L-iduronidase, lysosomal
   h2o + heparan sulfate, degradation product 22 => l-iduronate + heparan sulfate, degradation product 23  (lysosome)
   Genes: 100767663

25. N-acetylglucosamine-3-sulfatase, lysosomal
   h2o + heparan sulfate, degradation product 23 <=> H+ + sulfate + heparan sulfate, degradation product 24  (lysosome)

26. alpha-N-acetylglucosaminidase, lysosomal
   h2o + heparan sulfate, degradation product 24 => n-acetyl-d-glucosamine + heparan sulfate, degradation product 25  (lysosome)
   Genes: 100757611

27. degradation of proteoglycan linkage region, lysosomal
   3 h2o + heparan sulfate, degradation product 25 => 2 d-galactose + d-glucuronate + aldehydo-d-xylose  (lysosome)

Genes: 100755610, 100757362, 100757611, 100755391, 100752593, 100767663, 100763345, 100770659

Subsystem: HEPARAN SULFATE DEGRADATION